# Degradation of flavonoids - Sphingopyxis sp. YF1
KEGG pathway spyf00946
Organism: Sphingopyxis sp. YF1 (Prokaryotes > Bacteria > Alphaproteobacteria > Sphingopyxis)
The steps and any description are KEGG's general ones. This genome's genes are matched to them by orthology.
Class: Metabolism > Biosynthesis of other secondary metabolites

[Reactions]
* Daidzin => Daidzein. Daidzin + H2O <=> Daidzein + beta-D-Glucose (R13051, EC 3.2.1.21). Catalysed by beta-glucosidase: EAO27_14840.
* Genistin => Genistein. Genistin + H2O <=> Genistein + beta-D-Glucose (R13052, EC 3.2.1.21). Catalysed by beta-glucosidase: EAO27_14840.
* Isoquercitrin => Quercetin. Isoquercitrin + H2O <=> Quercetin + beta-D-Glucose (R13065, EC 3.2.1.21). Catalysed by beta-glucosidase: EAO27_14840.
* Naringenin 7-O-beta-D-glucoside => Naringenin. Naringenin 7-O-beta-D-glucoside + H2O <=> Naringenin + beta-D-Glucose (R13081, EC 3.2.1.21). Catalysed by beta-glucosidase: EAO27_14840.
